A KEGG organism pathway
Organism: Mesorhizobium sp. WSM4904 (Prokaryotes > Bacteria > Alphaproteobacteria > Mesorhizobium)
Derived from the reference map by orthology, which does not show that the pathway is active here.
Only part of this genome's gene assignments is listed here.

## Reactions
- D-Glucose 1-phosphate => dTDP-glucose. dTTP + D-Glucose 1-phosphate <=> Diphosphate + dTDP-glucose (R02328, EC 2.7.7.24). Catalysed by glucose-1-phosphate thymidylyltransferase: rfbA (QAZ47_27915).
- dTDP-glucose => dTDP-4-oxo-6-deoxy-D-glucose. dTDP-glucose <=> dTDP-4-oxo-6-deoxy-D-glucose + H2O (R06513, EC 4.2.1.46). Catalysed by dTDP-glucose 4,6-dehydratase: rfbB (QAZ47_27905).

Name of this pathway: Acarbose and validamycin biosynthesis - Mesorhizobium sp. WSM4904
KEGG pathway mews00525
Class: Metabolism > Biosynthesis of other secondary metabolites
